Ubiquinone and other terpenoid-quinone biosynthesis in Escherichia coli KTE177
Subsystem of AGORA2 Escherichia coli KTE177, a genome-scale metabolic model of Escherichia coli KTE177, version 2.01. It holds 28 reactions and 19 genes.

1. oxidoreductase, EC 1.14.13.-
   2-Octaprenyl-3-methyl-6-methoxy-1,4-benzoquinone + Nicotinamide adenine dinucleotide phosphate - reduced + O2 -> Water + Nicotinamide adenine dinucleotide phosphate + 2-Octaprenyl-3-methyl-5-hydroxy-6-methoxy-1,4-benzoquinone  (cytosol)
   Genes: 1169402.3.739_16.peg

2. 3-demethylubiquinone-9 3-o-methyltransferase, EC 2.1.1.64
   S-Adenosyl-L-methionine + 2-Octaprenyl-3-methyl-5-hydroxy-6-methoxy-1,4-benzoquinone <-> S-Adenosyl-L-homocysteine + Ubiquinone-8  (cytosol)
   Genes: 1169402.3.2395_11.peg or 1169402.3.2395_11.peg or 1169402.3.3069_11.peg or 1169402.3.3069_11.peg or 1169402.3.4688_11.peg or 1169402.3.4688_11.peg

3. S-adenosylmethione,2-demthylmenaquinone methyltransferase (menaquinone 7)
   S-Adenosyl-L-homocysteine + Menaquinol 7 + Nicotinamide adenine dinucleotide phosphate -> 2-Demethylmenaquinone 7 + S-Adenosyl-L-methionine + Nicotinamide adenine dinucleotide phosphate - reduced  (cytosol)

4. 1,4-dihydroxy-2-naphthoate polyprenyltransferase, EC 2.5.1.74
   2-Demethylmenaquinone 7 + Carbon dioxide + Nicotinamide adenine dinucleotide - reduced + Diphosphate -> 1,4-Dihydroxy-2-naphthoate + all-trans-Heptaprenyl diphosphate + Nicotinamide adenine dinucleotide  (cytosol)

5. 1,4-dihydroxy-2-naphthoate octaprenyltransferase
   1,4-Dihydroxy-2-naphthoate + all-trans-Octaprenyl diphosphate -> 2-Demethylmenaquinone 8 + Carbon dioxide + proton + Diphosphate  (cytosol)
   Genes: 1169402.3.4244.peg

6. S-adenosylmethione:2-demthylmenaquinone methyltransferase (menaquinone 8)
   2-Demethylmenaquinone 8 + S-Adenosyl-L-methionine <-> S-Adenosyl-L-homocysteine + proton + Menaquinone 8  (cytosol)
   Genes: 1169402.3.4142.peg

7. 1,4-dihydroxy-2-naphthoate octaprenyltransferase, EC 2.5.1.74
   1,4-Dihydroxy-2-naphthoate + proton + all-trans-Octaprenyl diphosphate -> 2-Demethylmenaquinol 8 + Carbon dioxide + Diphosphate  (cytosol)

8. S-adenosylmethione:2-demthylmenaquinole methyltransferase (menaquinone 8), EC 2.1.1.163
   2-Demethylmenaquinol 8 + S-Adenosyl-L-methionine -> S-Adenosyl-L-homocysteine + proton + Menaquinol 8  (cytosol)

9. 3-Dimethylubiquinonol 3-methyltransferase, EC 2.1.1.64
   2-Octaprenyl-3-methyl-5-hydroxy-6-methoxy-1,4-benzoquinol + S-Adenosyl-L-methionine -> S-Adenosyl-L-homocysteine + proton + Ubiquinol-8  (cytosol)

10. 2-octaprenyl-6-hydroxyphenol methylase, EC 2.1.1.222, 2.1.1.64
   2-Octaprenyl-6-hydroxyphenol + S-Adenosyl-L-methionine -> 2-Octaprenyl-6-methoxyphenol + S-Adenosyl-L-homocysteine + proton  (cytosol)
   Genes: 1169402.3.2395_11.peg or 1169402.3.2395_11.peg or 1169402.3.3069_11.peg or 1169402.3.3069_11.peg or 1169402.3.4688_11.peg or 1169402.3.4688_11.peg

11. 2-octaprenyl-6-methoxyphenol hydroxylase, EC 1.14.13.-
   2-Octaprenyl-6-methoxyphenol + O2 -> 2-Octaprenyl-6-methoxy-1,4-benzoquinone + Water  (cytosol)
   Genes: 1169402.3.3124.peg

12. 2-octaprenyl-6-methoxyphenol hydroxylase (anaerobic), EC 1.14.13.-
   2-Octaprenyl-6-methoxyphenol + 2 ATP + 3 Water + Nicotinamide adenine dinucleotide -> 2-Octaprenyl-6-methoxy-1,4-benzoquinol + 2 ADP + 3 proton + Nicotinamide adenine dinucleotide - reduced + 2 hydrogenphosphate  (cytosol)

13. 2-Octaprenyl-6-methoxy-benzoquinol methylase, EC 2.1.1.201
   2-Octaprenyl-6-methoxy-1,4-benzoquinol + S-Adenosyl-L-methionine -> 2-Octaprenyl-3-methyl-6-methoxy- 1,4-benzoquinol + S-Adenosyl-L-homocysteine + proton  (cytosol)

14. 2-Octaprenyl-3-methyl-6-methoxy-1,4-benzoquinol hydroxylase (anaerobic), EC 1.14.13.-
   2-Octaprenyl-3-methyl-6-methoxy- 1,4-benzoquinol + 2 ATP + 3 Water + Nicotinamide adenine dinucleotide -> 2-Octaprenyl-3-methyl-5-hydroxy-6-methoxy-1,4-benzoquinol + 2 ADP + 3 proton + Nicotinamide adenine dinucleotide - reduced + 2 hydrogenphosphate  (cytosol)

15. Chorismate pyruvate lyase, EC 4.1.3.40
   chorismate -> 4-hydroxybenzoate + Pyruvate  (cytosol)
   Genes: 1169402.3.4353_1.peg

16. Hydroxybenzoate octaprenyltransferase, EC 2.5.1.39
   4-hydroxybenzoate + all-trans-Octaprenyl diphosphate -> 3-Octaprenyl-4-hydroxybenzoate + Diphosphate  (cytosol)
   Genes: 1169402.3.4354_4.peg

17. Octaprenyl-hydroxybenzoate decarboxylase, EC 4.1.1.-
   3-Octaprenyl-4-hydroxybenzoate + proton -> 2-Octaprenylphenol + Carbon dioxide  (cytosol)
   Genes: 1169402.3.4150_6.peg

18. R04987, EC 1.14.13.-
   2-Octaprenylphenol + proton + Nicotinamide adenine dinucleotide phosphate - reduced + O2 -> 2-Octaprenyl-6-hydroxyphenol + Water + Nicotinamide adenine dinucleotide phosphate  (cytosol)
   Genes: 1169402.3.3123.peg

19. 2-Octaprenylphenol hydroxylase (anaerobic)
   2-Octaprenylphenol + 2 ATP + 3 Water + Nicotinamide adenine dinucleotide -> 2-Octaprenyl-6-hydroxyphenol + 2 ADP + 3 proton + Nicotinamide adenine dinucleotide - reduced + 2 hydrogenphosphate  (cytosol)

20. 2 succinyl 6 hydroxy 2 4 cyclohexadiene 1 carboxylate synthase, EC 4.2.99.20, 2.2.1.9
   2-Oxoglutarate + proton + Isochorismate <-> 2-Succinyl-6-hydroxy-2,4-cyclohexadiene-1-carboxylate + Carbon dioxide + Pyruvate  (cytosol)

21. O-succinylbenzoate-CoA synthase, EC 4.2.1.-
   2-Succinyl-6-hydroxy-2,4-cyclohexadiene-1-carboxylate -> Water + o-Succinylbenzoate  (cytosol)
   Genes: 1169402.3.2428.peg

22. o-succinylbenzoate-CoA ligase, EC 6.2.1.26
   ATP + Coenzyme A + o-Succinylbenzoate -> AMP + Diphosphate + O-Succinylbenzoyl-CoA  (cytosol)
   Genes: 1169402.3.2427.peg

23. 1,4-dihydroxy-2-naphthoyl-CoA synthase
   proton + O-Succinylbenzoyl-CoA -> 1,4-Dihydroxy-2-naphthoyl-CoA + Water  (cytosol)
   Genes: WKU_RS11950

24. 1,4-dihydroxy-2-naphthoyl-CoA hydrolase
   1,4-Dihydroxy-2-naphthoyl-CoA + Water -> Coenzyme A + 1,4-Dihydroxy-2-naphthoate + proton  (cytosol)
   Genes: 1169402.3.1825.peg

25. naphthoate synthase, EC 4.1.3.36
   O-Succinylbenzoyl-CoA -> Coenzyme A + 1,4-Dihydroxy-2-naphthoate  (cytosol)
   Genes: 1169402.3.2429.peg

26. isochorismate synthase, EC 5.4.99.6
   chorismate <-> Isochorismate  (cytosol)
   Genes: 1169402.3.2432.peg

27. 2-succinyl-5-enolpyruvyl-6-hydroxy-3-cyclohexene-1-carboxylic-acid synthase, EC 2.2.1.9
   2-Oxoglutarate + proton + Isochorismate -> 2-Succinyl-5-enolpyruvyl-6-hydroxy-3-cyclohexene-1-carboxylate + Carbon dioxide  (cytosol)
   Genes: 1169402.3.2431.peg

28. 2-succinyl-6-hydroxy-2,4-cyclohexadiene-1-carboxylate synthase, EC 4.2.99.20
   2-Succinyl-5-enolpyruvyl-6-hydroxy-3-cyclohexene-1-carboxylate -> 2-Succinyl-6-hydroxy-2,4-cyclohexadiene-1-carboxylate + Pyruvate  (cytosol)
   Genes: 1169402.3.2430.peg

Genes: 1169402.3.739_16.peg, 1169402.3.3124.peg, 1169402.3.4142.peg, 1169402.3.4353_1.peg, 1169402.3.4244.peg, WKU_RS11950, 1169402.3.2395_11.peg, 1169402.3.3069_11.peg, 1169402.3.4688_11.peg, 1169402.3.4354_4.peg, 1169402.3.2432.peg, 1169402.3.1825.peg, 1169402.3.3123.peg, 1169402.3.2429.peg, 1169402.3.4150_6.peg, 1169402.3.2431.peg, 1169402.3.2430.peg, 1169402.3.2427.peg, 1169402.3.2428.peg